# Glycerophospholipid metabolism - Micromonospora sp. L5
KEGG pathway mil00564
Organism: Micromonospora sp. L5 (Prokaryotes > Bacteria > Actinomycetota > Micromonospora)
The steps and any description are KEGG's general ones. This genome's genes are matched to them by orthology.
Class: Metabolism > Lipid metabolism

[Phosphatidylethanolamine (PE) biosynthesis, PA => PS => PE (module M00093, complete in this genome)]
(1) Phosphatidate => CDP-diacylglycerol. CTP + Phosphatidate <=> Diphosphate + CDP-diacylglycerol (R01799, EC 2.7.7.41). Catalysed by phosphatidate cytidylyltransferase: ML5_1670.
(2) CDP-diacylglycerol => Phosphatidylserine. CDP-diacylglycerol + L-Serine <=> CMP + Phosphatidylserine (R01800, EC 2.7.8.8). Catalysed by CDP-diacylglycerol---serine O-phosphatidyltransferase: ML5_0507.
(3) Phosphatidylserine => Phosphatidylethanolamine. Phosphatidylserine <=> Phosphatidylethanolamine + CO2 (R02055, EC 4.1.1.65). Catalysed by phosphatidylserine decarboxylase: ML5_0506.

[Further reactions]
- 1,2-Diacyl-sn-glycerol => Phosphatidate. ATP + 1,2-Diacyl-sn-glycerol <=> ADP + Phosphatidate (R02240, EC 2.7.1.107). Catalysed by diacylglycerol kinase (ATP): ML5_5422.
- sn-Glycero-3-phosphocholine => sn-Glycerol 3-phosphate + Choline. sn-Glycero-3-phosphocholine + H2O <=> Choline + sn-Glycerol 3-phosphate (R01030, EC 3.1.4.46). Catalysed by glycerophosphoryl diester phosphodiesterase: ML5_1285, ML5_2894, ML5_5215, ML5_6176.
- sn-Glycerol 3-phosphate <=> Glycerone phosphate. sn-Glycerol 3-phosphate + NAD+ <=> Glycerone phosphate + NADH + H+ (R00842, EC 1.1.1.94). Catalysed by glycerol-3-phosphate dehydrogenase (NAD(P)+): ML5_1583.
- 1-Acyl-sn-glycerol 3-phosphate => Phosphatidate. Phosphatidate + CoA <=> 1-Acyl-sn-glycerol 3-phosphate + Acyl-CoA (R02241, EC 2.3.1.51). Catalysed by 1-acyl-sn-glycerol-3-phosphate acyltransferase: ML5_1582, ML5_3403, ML5_3764.
- Glycerone phosphate => sn-Glycerol 1-phosphate. sn-Glycerol 1-phosphate + NAD+ <=> Glycerone phosphate + NADH + H+ (R05679, EC 1.1.1.261). Catalysed by glycerol-1-phosphate dehydrogenase [NAD(P)+]: ML5_6154.
- 3-(O-Geranylgeranyl)-sn-glycerol 1-phosphate => 2,3-Bis-(O-geranylgeranyl)-sn-glycerol 1-phosphate. Geranylgeranyl diphosphate + 3-(O-Geranylgeranyl)-sn-glycerol 1-phosphate <=> Diphosphate + 2,3-Bis-(O-geranylgeranyl)-sn-glycerol 1-phosphate (R04520, EC 2.5.1.42). Catalysed by geranylgeranylglycerol-phosphate geranylgeranyltransferase: ML5_4685.
- Glycerone phosphate => sn-Glycerol 1-phosphate. sn-Glycerol 1-phosphate + NADP+ <=> Glycerone phosphate + NADPH + H+ (R05680, EC 1.1.1.261). Catalysed by glycerol-1-phosphate dehydrogenase [NAD(P)+]: ML5_6154.
- sn-Glycerol 3-phosphate <=> Glycerone phosphate. sn-Glycerol 3-phosphate + NADP+ <=> Glycerone phosphate + NADPH + H+ (R00844, EC 1.1.1.94). Catalysed by glycerol-3-phosphate dehydrogenase (NAD(P)+): ML5_1583.
- sn-Glycerol 3-phosphate <=> Glycerone phosphate. sn-Glycerol 3-phosphate + FAD <=> Glycerone phosphate + FADH2 (R00848, EC 1.1.5.3). Catalysed by glycerol-3-phosphate dehydrogenase: ML5_2749.
- sn-Glycero-3-phosphoethanolamine => Ethanolamine + sn-Glycerol 3-phosphate. sn-Glycero-3-phosphoethanolamine + H2O <=> Ethanolamine + sn-Glycerol 3-phosphate (R01470, EC 3.1.4.46). Catalysed by glycerophosphoryl diester phosphodiesterase: ML5_1285, ML5_2894, ML5_5215, ML5_6176.
- CDP-diacylglycerol => Phosphatidylglycerophosphate. CDP-diacylglycerol + sn-Glycerol 3-phosphate <=> CMP + Phosphatidylglycerophosphate (R01801, EC 2.7.8.5). Catalysed by CDP-diacylglycerol---glycerol-3-phosphate 3-phosphatidyltransferase: ML5_1765.
- CDP-diacylglycerol + Phosphatidylglycerol => Cardiolipin. Phosphatidylglycerol + CDP-diacylglycerol <=> Cardiolipin + CMP (R02030, EC 2.7.8.41). Catalysed by cardiolipin synthase (CMP-forming): ML5_5171.

[Compounds on the reference map, across all species]
Acyl-CoA; Acetaldehyde; sn-Glycerol 3-phosphate; Glycerone phosphate; Choline; Phosphatidylcholine; Ethanolamine; CDP-diacylglycerol; CDP-choline; Phosphatidylglycerol; Ethanolamine phosphate; Phosphatidylethanolamine; Phosphatidate; CDP-glycerol; CDP-ethanolamine; Choline phosphate; sn-Glycerol 1-phosphate; 1,2-Diacyl-sn-glycerol; sn-Glycero-3-phosphocholine; 1-Acyl-sn-glycerol 3-phosphate; 1-Phosphatidyl-D-myo-inositol; N-Methylethanolamine phosphate; sn-Glycero-3-phosphoethanolamine; Phosphatidyl-N-methylethanolamine; Acetylcholine; Phosphatidylserine; Acylglycerone phosphate; 1-Acylglycerophosphoinositol; L-Serine-phosphoethanolamine; Phosphatidylglycerophosphate; 2-Acyl-sn-glycerol 3-phosphate; 1-Acyl-sn-glycero-3-phosphocholine; 2-Acyl-sn-glycero-3-phosphocholine; Phosphatidyl-N-dimethylethanolamine; 1-Acyl-sn-glycero-3-phosphoethanolamine; 3-(O-Geranylgeranyl)-sn-glycerol 1-phosphate; 2,3-Bis-(O-geranylgeranyl)-sn-glycerol 1-phosphate; 2-Acyl-sn-glycero-3-phosphoethanolamine; 2-Acyl-sn-glycero-3-phosphoserine; Aminoacyl-phosphatidylglycerol; Cardiolipin; Triethanolamine; Diethanolamine; Phosphodimethylethanolamine; CDP-2,3-bis-(O-geranylgeranyl)-sn-glycerol; 1-Acyl-sn-glycero-3-phosphoserine; 1-Acyl-sn-glycero-3-phosphoglycerol; Monolysocardiolipin; Diacylglycerylhomoserine; Diacylglyceryl-N,N,N-trimethylhomoserine; 2,3-Bis-(O-geranylgeranyl)-sn-glycero-1-phospho-L-serine; 2,3-Bis-(O-phytanyl)-sn-glycerol 1-phosphate

[Modules complete in this genome]
- Phosphatidylethanolamine (PE) biosynthesis, PA => PS => PE (M00093)
